One subsystem of 2702.96 (emmamglass/bacterialvaginosis_interactions), a genome-scale metabolic model of Gardnerella vaginalis: 4 reactions and 7 genes.
The model file names no subsystems; reactions are grouped by the subsystem or pathway that their identifiers have in BiGG, VMH, KEGG or MetaCyc, so a group may be only a fragment of its pathway.
The model names genes by KEGG entries, such as sij:SCIP_0618. These are probably homologs, not this organism's own genes.

reaction | equation | compartment | EC | gene rule | PMID
Phosphoglycolate Phosphatase, Glyoxysomal | 2-Phosphoglycolate + H2O -> Phosphate + Glycolate | cytosol | 3.1.3.18 | sij:SCIP_0618 or psab:PSAB_17015 or cter:A606_04300 | -
Glycolate dehydrogenase (NAD) | NAD + Glycolate <-> Glyoxalate + NADH + H+ | cytosol | 1.1.1.26, 1.1.1.29, 1.1.99.14 | hrr:HZS55_10680 | -
Formyltetrahydrofolate Hydrolase | H2O + 10-Formyltetrahydrofolate <-> Formate + H+ + Tetrahydrofolate | cytosol | 3.5.1.10 | tbh:Tbon_13540 | -
Aminomethyltransferase | NAD + Glycine + Tetrahydrofolate <-> NADH + CO2 + NH3 + 5-10-Methylenetetrahydrofolate | cytosol | 1.4.4.2, 1.8.1.4, 2.1.2.10 | btp:D805_0423 or sij:SCIP_0493 | -

Genes: btp:D805_0423, sij:SCIP_0493, hrr:HZS55_10680, sij:SCIP_0618, psab:PSAB_17015, cter:A606_04300, tbh:Tbon_13540

Subsystem: Glyoxylate and dicarboxylate metabolism